# Phenylalanine metabolism - Herbaspirillum seropedicae Z67
KEGG pathway hsz00360
Organism: Herbaspirillum seropedicae Z67 (Prokaryotes > Bacteria > Betaproteobacteria > Herbaspirillum)
Derived from the reference map by orthology, which does not show that the pathway is active here.
Class: Metabolism > Amino acid metabolism

Phenylacetate degradation, phenylaxetate => acetyl-CoA/succinyl-CoA (module M00878, partly present):
1. Phenylacetic acid => Phenylacetyl-CoA. ATP + Phenylacetic acid + CoA <=> AMP + Diphosphate + Phenylacetyl-CoA (R02539, EC 6.2.1.30). Catalysed by phenylacetate-CoA ligase: ACP92_20635.
2. Phenylacetyl-CoA => 2-(1,2-Epoxy-1,2-dihydrophenyl)acetyl-CoA. Phenylacetyl-CoA + Oxygen + NADPH + H+ <=> 2-(1,2-Epoxy-1,2-dihydrophenyl)acetyl-CoA + H2O + NADP+ (R09838, EC 1.14.13.149). Catalysed by ring-1,2-phenylacetyl-CoA epoxidase subunit PaaA: ACP92_20590; ring-1,2-phenylacetyl-CoA epoxidase subunit PaaB: paaB (ACP92_20595); ring-1,2-phenylacetyl-CoA epoxidase subunit PaaC: ACP92_20600; ring-1,2-phenylacetyl-CoA epoxidase subunit PaaD: ACP92_20605; ring-1,2-phenylacetyl-CoA epoxidase subunit PaaE: ACP92_20610.
3. 2-(1,2-Epoxy-1,2-dihydrophenyl)acetyl-CoA <=> 2-Oxepin-2(3H)-ylideneacetyl-CoA (R09837, EC 5.3.3.18). Catalysed by 2-(1,2-epoxy-1,2-dihydrophenyl)acetyl-CoA isomerase: ACP92_20620.
4. 2-Oxepin-2(3H)-ylideneacetyl-CoA => 3-Oxo-5,6-dehydrosuberyl-CoA semialdehyde. 2-Oxepin-2(3H)-ylideneacetyl-CoA + H2O <=> 3-Oxo-5,6-dehydrosuberyl-CoA semialdehyde (R09836, EC 3.3.2.12). Catalysed by oxepin-CoA hydrolase / 3-oxo-5,6-dehydrosuberyl-CoA semialdehyde dehydrogenase: ACP92_20570.
5. 3-Oxo-5,6-dehydrosuberyl-CoA semialdehyde => 3-Oxo-5,6-dehydrosuberyl-CoA. 3-Oxo-5,6-dehydrosuberyl-CoA semialdehyde + NADP+ + H2O <=> 3-Oxo-5,6-dehydrosuberyl-CoA + NADPH + H+ (R09820, EC 1.2.1.91). Catalysed by oxepin-CoA hydrolase / 3-oxo-5,6-dehydrosuberyl-CoA semialdehyde dehydrogenase: ACP92_20570.
6. 3-Oxo-5,6-dehydrosuberyl-CoA => 5-Carboxy-2-pentenoyl-CoA. 3-Oxo-5,6-dehydrosuberyl-CoA + CoA <=> 5-Carboxy-2-pentenoyl-CoA + Acetyl-CoA (R09839, EC 2.3.1.223). Catalysed by 2-(1,2-epoxy-1,2-dihydrophenyl)acetyl-CoA isomerase: ACP92_20620.
7. 5-Carboxy-2-pentenoyl-CoA => (3S)-3-Hydroxyadipyl-CoA. 5-Carboxy-2-pentenoyl-CoA + H2O <=> (3S)-3-Hydroxyadipyl-CoA (R06942, EC 4.2.1.17). Catalysed by enoyl-CoA hydratase: ACP92_20645, ACP92_19385.
8. (3S)-3-Hydroxyadipyl-CoA => 3-Oxoadipyl-CoA. (3S)-3-Hydroxyadipyl-CoA + NAD+ <=> 3-Oxoadipyl-CoA + NADH + H+ (R06941, EC 1.1.1.157). Catalysed by 3-hydroxybutyryl-CoA dehydrogenase: ACP92_20625.
9. 3-Oxoadipyl-CoA => Succinyl-CoA. Reaction R00829. No gene is listed for this step.

Further reactions:
- trans-3-Hydroxycinnamate => trans-2,3-Dihydroxycinnamate. trans-3-Hydroxycinnamate + Oxygen + NADH + H+ <=> trans-2,3-Dihydroxycinnamate + H2O + NAD+ (R06787, EC 1.14.13.127). Catalysed by 3-(3-hydroxy-phenyl)propionate hydroxylase: ACP92_02705, ACP92_07800, ACP92_19680.
- 2-Hydroxy-2,4-pentadienoate => 4-Hydroxy-2-oxopentanoate. 2-Hydroxy-2,4-pentadienoate + H2O <=> 4-Hydroxy-2-oxopentanoate (R02601, EC 4.2.1.80). Catalysed by 2-keto-4-pentenoate hydratase: ACP92_13380, ACP92_16775.
- 3-(3-Hydroxyphenyl)propanoic acid => 3-(2,3-Dihydroxyphenyl)propanoate. 3-(3-Hydroxyphenyl)propanoic acid + Oxygen + NADH + H+ <=> 3-(2,3-Dihydroxyphenyl)propanoate + H2O + NAD+ (R06786, EC 1.14.13.127). Catalysed by 3-(3-hydroxy-phenyl)propionate hydroxylase: ACP92_02705, ACP92_07800, ACP92_19680.
- Phenylacetyl-CoA => Phenylacetic acid. Phenylacetyl-CoA + H2O <=> Phenylacetic acid + CoA (R09840, EC 3.1.2.-). Catalysed by acyl-CoA thioesterase: ACP92_20630, ACP92_13115.
- Phenylpyruvate <=> L-Phenylalanine. L-Phenylalanine + 2-Oxoglutarate <=> Phenylpyruvate + L-Glutamate (R00694, EC 2.6.1.57, 2.6.1.9). Catalysed by histidinol-phosphate aminotransferase: ACP92_20315, ACP92_23500; aromatic-amino-acid transaminase: ACP92_22005, ACP92_15835.
- D-Phenylalanine => Phenylpyruvate. D-Phenylalanine + H2O + Quinone <=> Phenylpyruvate + Ammonia + Hydroquinone (R01374, EC 1.4.5.1). Catalysed by D-amino-acid dehydrogenase: ACP92_01605, ACP92_07265, ACP92_08365, ACP92_11175, ACP92_22935.
- Phenylpyruvate => 2-Hydroxyphenylacetate. Phenylpyruvate + Oxygen <=> 2-Hydroxyphenylacetate + CO2 (R01372, EC 1.13.11.27). Catalysed by 4-hydroxyphenylpyruvate dioxygenase: ACP92_08325, ACP92_18780.
- Phenylacetaldehyde <=> Phenylacetic acid. Phenylacetaldehyde + NAD+ + H2O <=> Phenylacetic acid + NADH + H+ (R02536, EC 1.2.1.39). Catalysed by phenylacetaldehyde dehydrogenase: ACP92_19735.
- D-Phenylalanine <=> Phenylpyruvate. D-Phenylalanine + 2-Oxoglutarate <=> Phenylpyruvate + D-Glutamate (R01582, EC 2.6.1.21). Catalysed by D-alanine transaminase: ACP92_23885.
- 2-Phenylacetamide => Phenylacetic acid. 2-Phenylacetamide + H2O <=> Phenylacetic acid + Ammonia (R02540, EC 3.5.1.4). Catalysed by amidase: ACP92_00055, ACP92_04670, ACP92_06720, amiE (ACP92_13160), ACP92_15075, ACP92_21850, ACP92_02850.
- L-Phenylalanine => 2-Phenylacetamide. L-Phenylalanine + Oxygen <=> 2-Phenylacetamide + CO2 (R00698, EC 1.11.1.21). Catalysed by catalase-peroxidase: ACP92_06240.
- Phenethylamine <=> Phenylacetaldehyde. Phenethylamine + Oxygen + H2O <=> Phenylacetaldehyde + Ammonia + Hydrogen peroxide (R02613, EC 1.4.3.21). Catalysed by primary-amine oxidase: tynA (ACP92_17605).
- L-Phenylalanine => L-Tyrosine. Tetrahydrobiopterin + L-Phenylalanine + Oxygen <=> Dihydrobiopterin + L-Tyrosine + H2O (R01795, EC 1.14.16.1). Catalysed by phenylalanine-4-hydroxylase: ACP92_21370.
